Pathway: RNA degradation - Pseudomonas sp. NBB
KEGG pathway psnd03018
Organism: Pseudomonas sp. NBB (Prokaryotes > Bacteria > other Gammaproteobacteria > Pseudomonas)
Genes are placed on KEGG's reference pathway by orthology. The organism may not use every step.
Only part of this genome's gene assignments is listed here.
Class: Genetic Information Processing > Folding, sorting and degradation

## Genes
ppk1 (NY023_26535): polyphosphate kinase [K00937; EC 2.7.4.1]
pnp (NY023_23880): polyribonucleotide nucleotidyltransferase [K00962; EC 2.7.7.8]
rho (NY023_26520): transcription termination factor Rho [K03628]
rhlB (NY023_23060): ATP-dependent RNA helicase RhlB [K03732; EC 5.6.2.7]
dnaK (NY023_23990): molecular chaperone DnaK [K04043]
groL (NY023_22735): chaperonin GroEL [K04077; EC 5.6.1.7]
ppk2 (NY023_01380): polyphosphate kinase [K22468; EC 2.7.4.34]
ppk2 (NY023_03715): polyphosphate kinase [K22468; EC 2.7.4.34]
